A KEGG organism pathway
Organism: Alteromonas mediterranea DE1 (Prokaryotes > Bacteria > other Gammaproteobacteria > Alteromonas)
Genes are placed on KEGG's reference pathway by orthology. The organism may not use every step.

Reaction sequence 1 (genes listed for only part of it)
Step 1: GTP => Formamidopyrimidine nucleoside triphosphate. GTP + H2O <=> Formamidopyrimidine nucleoside triphosphate (R00428, EC 3.5.4.16). Catalysed by GTP cyclohydrolase IA: folE (amad1_18650).
Step 2: Formamidopyrimidine nucleoside triphosphate => 2,5-Diaminopyrimidine nucleoside triphosphate. Formamidopyrimidine nucleoside triphosphate + H2O <=> 2,5-Diaminopyrimidine nucleoside triphosphate + Formate (R05046, EC 3.5.4.16). Catalysed by GTP cyclohydrolase IA: folE.
Step 3: 2,5-Diaminopyrimidine nucleoside triphosphate <=> 2,5-Diamino-6-(5'-triphosphoryl-3',4'-trihydroxy-2'-oxopentyl)-amino-4-oxopyrimidine (R05048, EC 3.5.4.16). Catalysed by GTP cyclohydrolase IA: folE.
Step 4: 2,5-Diamino-6-(5'-triphosphoryl-3',4'-trihydroxy-2'-oxopentyl)-amino-4-oxopyrimidine => 7,8-Dihydroneopterin 3'-triphosphate. 7,8-Dihydroneopterin 3'-triphosphate + H2O <=> 2,5-Diamino-6-(5'-triphosphoryl-3',4'-trihydroxy-2'-oxopentyl)-amino-4-oxopyrimidine (R04639, EC 3.5.4.16). Catalysed by GTP cyclohydrolase IA: folE.
Step 5: 7,8-Dihydroneopterin 3'-triphosphate => Dihydroneopterin phosphate. 7,8-Dihydroneopterin 3'-triphosphate + H2O <=> Dihydroneopterin phosphate + Diphosphate (R04638, EC 3.6.1.67). Catalysed by dihydroneopterin triphosphate diphosphatase: amad1_06900.
Step 6: Dihydroneopterin phosphate => 7,8-Dihydroneopterin. Reaction R04621. No gene is listed for this step.
  Alternative to steps 5-6: 7,8-Dihydroneopterin 3'-triphosphate => 7,8-Dihydroneopterin. 7,8-Dihydroneopterin 3'-triphosphate + 3 H2O <=> 7,8-Dihydroneopterin + 3 Orthophosphate (R04620, EC 3.1.3.1). Catalysed by alkaline phosphatase: amad1_13945.
Step 7: 7,8-Dihydroneopterin => 6-(Hydroxymethyl)-7,8-dihydropterin. 7,8-Dihydroneopterin <=> Glycolaldehyde + 6-(Hydroxymethyl)-7,8-dihydropterin (R03504, EC 4.1.2.25). Catalysed by 7,8-dihydroneopterin aldolase/epimerase/oxygenase: amad1_03505.
Step 8: 6-(Hydroxymethyl)-7,8-dihydropterin => 6-Hydroxymethyl-7,8-dihydropterin diphosphate. ATP + 6-(Hydroxymethyl)-7,8-dihydropterin <=> AMP + 6-Hydroxymethyl-7,8-dihydropterin diphosphate (R03503, EC 2.7.6.3). Catalysed by 2-amino-4-hydroxy-6-hydroxymethyldihydropteridine diphosphokinase: amad1_03510, amad1_18405.
Step 9: From the product of step 7: 6-(Hydroxymethyl)-7,8-dihydropterin => Dihydropteroate. 6-(Hydroxymethyl)-7,8-dihydropterin + 4-Aminobenzoate <=> Dihydropteroate + H2O (R03066, EC 2.5.1.15). Catalysed by dihydropteroate synthase: amad1_09835.
Step 10: From the product of step 8: 6-Hydroxymethyl-7,8-dihydropterin diphosphate => Dihydropteroate. 6-Hydroxymethyl-7,8-dihydropterin diphosphate + 4-Aminobenzoate <=> Diphosphate + Dihydropteroate (R03067, EC 2.5.1.15). Catalysed by dihydropteroate synthase: amad1_09835.
Step 11: Dihydropteroate => Dihydrofolate. ATP + Dihydropteroate + L-Glutamate <=> ADP + Orthophosphate + Dihydrofolate (R02237, EC 6.3.2.12, 6.3.2.17). Catalysed by dihydrofolate synthase / folylpolyglutamate synthase: amad1_12650.
Step 12: Dihydrofolate <=> Tetrahydrofolate. Tetrahydrofolate + NAD+ <=> Dihydrofolate + NADH + H+ (R00936, EC 1.5.1.3). Catalysed by dihydrofolate reductase: amad1_02980; dihydromonapterin reductase / dihydrofolate reductase: amad1_18655. Alternatively: Tetrahydrofolate + NADP+ <=> Dihydrofolate + NADPH + H+ (R00939, EC 1.5.1.3). Catalysed by dihydrofolate reductase: amad1_02980; dihydromonapterin reductase / dihydrofolate reductase: amad1_18655.

Reaction sequence 2 (genes listed for only part of it)
Step 1: GTP => Formamidopyrimidine nucleoside triphosphate. Reaction R00428 (folE), as in step 1 of reaction sequence 1.
Step 2: Formamidopyrimidine nucleoside triphosphate => 2,5-Diaminopyrimidine nucleoside triphosphate. Reaction R05046 (folE), as in step 2 of reaction sequence 1.
Step 3: 2,5-Diaminopyrimidine nucleoside triphosphate => 2,5-Diamino-6-(5'-triphosphoryl-3',4'-trihydroxy-2'-oxopentyl)-amino-4-oxopyrimidine. Reaction R05048 (folE), as in step 3 of reaction sequence 1.
Step 4: 2,5-Diamino-6-(5'-triphosphoryl-3',4'-trihydroxy-2'-oxopentyl)-amino-4-oxopyrimidine => 7,8-Dihydroneopterin 3'-triphosphate. Reaction R04639 (folE), as in step 4 of reaction sequence 1.
Step 5: 7,8-Dihydroneopterin 3'-triphosphate => 6-Carboxy-5,6,7,8-tetrahydropterin. Reaction R09959. No gene is listed for this step.
Step 6: 6-Carboxy-5,6,7,8-tetrahydropterin => 7-Carboxy-7-carbaguanine. 6-Carboxy-5,6,7,8-tetrahydropterin <=> 7-Carboxy-7-carbaguanine + Ammonia (R10002, EC 4.3.99.3). Catalysed by 7-carboxy-7-deazaguanine synthase: amad1_06550.
Step 7: 7-Carboxy-7-carbaguanine => 7-Cyano-7-carbaguanine. 2 ATP + Ammonia + 7-Carboxy-7-carbaguanine <=> 2 AMP + 2 Diphosphate + 7-Cyano-7-carbaguanine (R09978, EC 6.3.4.20). Catalysed by 7-cyano-7-deazaguanine synthase: amad1_06545.
Step 8: 7-Cyano-7-carbaguanine => 7-Aminomethyl-7-carbaguanine. 7-Aminomethyl-7-carbaguanine + 2 NADP+ <=> 7-Cyano-7-carbaguanine + 2 NADPH + 2 H+ (R07605, EC 1.7.1.13). Catalysed by 7-cyano-7-deazaguanine reductase: queF (amad1_04765).

Further reactions
  GTP => 2,5-Diamino-6-(5-phospho-D-ribosylamino)pyrimidin-4(3H)-one. GTP + 4 H2O <=> Formate + 2,5-Diamino-6-(5-phospho-D-ribosylamino)pyrimidin-4(3H)-one + 2 Orthophosphate (R00425, EC 3.5.4.25). Catalysed by GTP cyclohydrolase II: amad1_00935; 3,4-dihydroxy 2-butanone 4-phosphate synthase / GTP cyclohydrolase II: amad1_13345.
  GTP => (8S)-3',8-Cyclo-7,8-dihydroguanosine 5'-triphosphate. GTP + S-Adenosyl-L-methionine + Reduced acceptor <=> (8S)-3',8-Cyclo-7,8-dihydroguanosine 5'-triphosphate + 5'-Deoxyadenosine + L-Methionine + Acceptor (R09394, EC 4.1.99.22). Catalysed by GTP 3',8-cyclase: moaA (amad1_07230).
  7,8-Dihydroneopterin 3'-triphosphate <=> 7,8-Dihydromonapterin 3'-triphosphate (R11082, EC 5.1.99.7). Catalysed by D-erythro-7,8-dihydroneopterin triphosphate epimerase: folX (amad1_07300).
  7,8-Dihydroneopterin => 7,8-Dihydroxanthopterin. 7,8-Dihydroneopterin + Oxygen <=> 7,8-Dihydroxanthopterin + Formate + Glycolaldehyde (R11037, EC 1.13.11.81). Catalysed by 7,8-dihydroneopterin aldolase/epimerase/oxygenase: amad1_03505.
  7,8-Dihydroneopterin <=> 7,8-Dihydromonapterin (R11073, EC 5.1.99.8). Catalysed by 7,8-dihydroneopterin aldolase/epimerase/oxygenase: amad1_03505.
  7,8-Dihydromonapterin => 5,6,7,8-Tetrahydromonapterin. 5,6,7,8-Tetrahydromonapterin + NADP+ <=> 7,8-Dihydromonapterin + NADPH + H+ (R11019, EC 1.5.1.50). Catalysed by dihydromonapterin reductase / dihydrofolate reductase: amad1_18655.
  Dihydrofolate <=> Folate. Dihydrofolate + NAD+ <=> Folate + NADH + H+ (R02235, EC 1.5.1.3). Catalysed by dihydrofolate reductase: amad1_02980.
  Folate => Tetrahydrofolate. Tetrahydrofolate + 2 NAD+ <=> Folate + 2 NADH + 2 H+ (R00937, EC 1.5.1.3). Catalysed by dihydrofolate reductase: amad1_02980.
  Tetrahydrofolate <=> THF-L-glutamate. ATP + Tetrahydrofolate + L-Glutamate <=> ADP + Orthophosphate + THF-L-glutamate (R00942, EC 6.3.2.17). Catalysed by dihydrofolate synthase / folylpolyglutamate synthase: amad1_12650.
  Folate => Tetrahydrofolate. Tetrahydrofolate + 2 NADP+ <=> Folate + 2 NADPH + 2 H+ (R00940, EC 1.5.1.3). Catalysed by dihydrofolate reductase: amad1_02980.
  Dihydrofolate <=> Folate. Dihydrofolate + NADP+ <=> Folate + NADPH + H+ (R02236, EC 1.5.1.3). Catalysed by dihydrofolate reductase: amad1_02980.
  Tetrahydrobiopterin => 4a-Hydroxytetrahydrobiopterin. L-Phenylalanine + Tetrahydrobiopterin + Oxygen <=> L-Tyrosine + 4a-Hydroxytetrahydrobiopterin (R07211, EC 1.14.16.1). Catalysed by phenylalanine-4-hydroxylase: phhA (amad1_05550).
  4a-Hydroxytetrahydrobiopterin => Dihydrobiopterin. 4a-Hydroxytetrahydrobiopterin <=> Dihydrobiopterin + H2O (R04734, EC 4.2.1.96). Catalysed by 4a-hydroxytetrahydrobiopterin dehydratase: amad1_09255.
  7,8-Dihydrobiopterin => Tetrahydrobiopterin. Tetrahydrobiopterin + NADP+ <=> 7,8-Dihydrobiopterin + NADPH + H+ (R11765, EC 1.5.1.3, 1.5.1.33). Catalysed by dihydrofolate reductase: amad1_02980; pteridine reductase: amad1_08155.
  Chorismate => 4-Amino-4-deoxychorismate. Chorismate + L-Glutamine <=> 4-Amino-4-deoxychorismate + L-Glutamate (R01716, EC 2.6.1.85). Catalysed by para-aminobenzoate synthetase component II: amad1_02255; para-aminobenzoate synthetase component I: amad1_10615.
  4-Amino-4-deoxychorismate => 4-Aminobenzoate. 4-Amino-4-deoxychorismate <=> 4-Aminobenzoate + Pyruvate (R05553, EC 4.1.3.38). Catalysed by 4-amino-4-deoxychorismate lyase: amad1_09115.
  Biopterin => Tetrahydrobiopterin. Tetrahydrobiopterin + 2 NADP+ <=> Biopterin + 2 NADPH + 2 H+ (R01812, EC 1.5.1.33). Catalysed by pteridine reductase: amad1_08155.
  Biopterin => 7,8-Dihydrobiopterin. 7,8-Dihydrobiopterin + NADP+ <=> Biopterin + NADPH + H+ (R12644, EC 1.5.1.33). Catalysed by pteridine reductase: amad1_08155.
  THF-polyglutamate <=> THF-polyglutamate. ATP + THF-polyglutamate(n) + L-Glutamate <=> ADP + Orthophosphate + THF-polyglutamate(n+1) (R04241, EC 6.3.2.17). Catalysed by dihydrofolate synthase / folylpolyglutamate synthase: amad1_12650.

Other genes on the map
  amad1_18005: Phosphodiesterase/alkaline phosphatase
  [EC:3.1.3.1]
  amad1_11820: molybdenum cofactor biosynthesis protein

This pathway is Folate biosynthesis - Alteromonas mediterranea DE1.
KEGG pathway amaa00790
Class: Metabolism > Metabolism of cofactors and vitamins

Modules complete in this genome
  Tetrahydrofolate biosynthesis, GTP => THF (M00126)
